One subsystem of AGORA2 Escherichia coli TW14301, a genome-scale metabolic model of Escherichia coli TW14301, version 2.01: 13 reactions and 10 genes.

1. ATP phosphoribosyltransferase, EC 2.4.2.17
   ATP + 5-Phospho-alpha-D-ribose 1-diphosphate => Diphosphate + 1-(5-Phosphoribosyl)-ATP  (cytosol)
   Genes: 1005526.3.2626_1.peg

2. phosphoribosyl-ATP pyrophosphatase, EC 3.6.1.31
   Water + 1-(5-Phosphoribosyl)-ATP => proton + Diphosphate + 1-(5-Phosphoribosyl)-AMP  (cytosol)
   Genes: 1005526.3.2633_5_4.peg

3. phosphoribosyl-AMP cyclohydrolase, EC 3.5.4.19
   Water + 1-(5-Phosphoribosyl)-AMP => 1-(5-Phosphoribosyl)-5-[(5-phosphoribosylamino)methylideneamino]imidazole-4-carboxamide  (cytosol)
   Genes: 1005526.3.2633_5_4.peg

4. 1-(5-phosphoribosyl)-5-[(5-phosphoribosylamino)methylideneamino)imidazole-4-carboxamide isomerase, EC 5.3.1.16
   1-(5-Phosphoribosyl)-5-[(5-phosphoribosylamino)methylideneamino]imidazole-4-carboxamide <=> 5-[(5-phospho-1-deoxyribulos-1-ylamino)methylideneamino]-1-(5-phosphoribosyl)imidazole-4-carboxamide  (cytosol)
   Genes: 1005526.3.2631_6.peg

5. Imidazole-glycerol-3-phosphate synthase, EC 2.4.2.-
   L-glutamine + 5-[(5-phospho-1-deoxyribulos-1-ylamino)methylideneamino]-1-(5-phosphoribosyl)imidazole-4-carboxamide => 5-Amino-1-(5-Phospho-D-ribosyl)imidazole-4-carboxamide + D-erythro-1-(Imidazol-4-yl)glycerol 3-phosphate + L-glutamate + proton  (cytosol)
   Genes: 1005526.3.2630_7.peg

6. imidazoleglycerol-phosphate dehydratase, EC 4.2.1.19
   D-erythro-1-(Imidazol-4-yl)glycerol 3-phosphate => Water + 3-(Imidazol-4-yl)-2-oxopropyl phosphate  (cytosol)
   Genes: 1005526.3.2629_11_8.peg

7. Histidinol-phosphate aminotransferase (EC 2.6.1.9)
   2-Oxoglutarate + L-Histidinol phosphate <=> L-glutamate + 3-(Imidazol-4-yl)-2-oxopropyl phosphate  (cytosol)
   Genes: 1005526.3.2628_9.peg

8. histidinol-phosphatase, EC 3.1.3.15
   Water + L-Histidinol phosphate => L-Histidinol + hydrogenphosphate  (cytosol)
   Genes: 1005526.3.2629_11_8.peg

9. histidinol dehydrogenase, EC 1.1.1.23
   Water + L-Histidinol + 2 Nicotinamide adenine dinucleotide => 3 proton + L-histidine + 2 Nicotinamide adenine dinucleotide - reduced  (cytosol)
   Genes: 1005526.3.2627_15.peg

10. Histidase, EC 4.3.1.3
   L-histidine => Ammonium + Urocanate  (cytosol)
   Genes: ECTW14301_RS28845

11. L-histidinol:NAD+ oxidoreductase
   L-Histidinol + Nicotinamide adenine dinucleotide <=> proton + L-Histidinal + Nicotinamide adenine dinucleotide - reduced  (cytosol)
   Genes: ECTW14301_RS12075

12. L-histidinal:NAD+ oxidoreductase
   Water + L-Histidinal + Nicotinamide adenine dinucleotide => 2 proton + L-histidine + Nicotinamide adenine dinucleotide - reduced  (cytosol)
   Genes: ECTW14301_RS12075

13. iad[c] amidohydrolase, EC 3.5.1.4
   Water + Indole-3-acetamide => indole-3-acetate + Ammonium  (cytosol)
   Genes: ECTW14301_RS22925

Genes: 1005526.3.2626_1.peg, ECTW14301_RS28845, 1005526.3.2627_15.peg, ECTW14301_RS12075, 1005526.3.2629_11_8.peg, 1005526.3.2628_9.peg, 1005526.3.2630_7.peg, ECTW14301_RS22925, 1005526.3.2633_5_4.peg, 1005526.3.2631_6.peg

Subsystem: Histidine metabolism